Amino acids and related molecules in an organism or community that the file does not name
Subsystem of R_bromii (behzadk/ParaGEM), a genome-scale metabolic model of an organism or community that the file does not name. It holds 3 reactions and 2 genes.
The model file names no subsystems; reactions are grouped by the subsystem or pathway that their identifiers have in BiGG, VMH, KEGG or MetaCyc, so a group may be only a fragment of its pathway.

reaction | equation | compartment | EC | gene rule | PMID
DHAD3: Dihydroxy acid dehydratase  2 3 dihydroxy 3 methylpentanoate | (R)-2,3-Dihydroxy-3-methylpentanoate → H2O + R 2 Oxo 3 methylpentanoate | cytosol | - | ATCC27255_01021 | -
ILEDHr: Isoleucine dehydrogenase | H2O + L-Isoleucine + Nicotinamide adenine dinucleotide ⇌ H+ + Nicotinamide adenine dinucleotide - reduced + Ammonium + R 2 Oxo 3 methylpentanoate | cytosol | 1.4.1.20, 1.4.1.9 | - | -
IG3PS_1: Imidazole glycerol 3 phosphate synthase | L-Glutamine + 5-[(5-phospho-1-deoxyribulos-1-ylamino)methylideneamino]-1-(5-phosphoribosyl)imidazole-4-carboxamide → 5-Amino-1-(5-Phospho-D-ribosyl)imidazole-4-carboxamide + D-erythro-1-(Imidazol-4-yl)glycerol 3-phosphate + L-Glutamate + 2 H+ | cytosol | 2.4.2.-, 4.1.3.-, 4.3.2. | ATCC27255_00230 | -